One subsystem of EMBL GEMs Bradyrhizobium japonicum USDA 6, a genome-scale metabolic model of Bradyrhizobium japonicum USDA 6: 4 reactions and 4 genes.
The model file names no subsystems; reactions are grouped by the subsystem or pathway that their identifiers have in BiGG, VMH, KEGG or MetaCyc, so a group may be only a fragment of its pathway.

1. Acyl Carrier Protein Synthase, EC 3.6.1.-
   CoA + H2O -> 2 H+ + Pantetheine 4'-phosphate + Adenosine 3',5'-bisphosphate  (cytosol)
   Genes: WP_014497410.1

2. Phosphopantothenate-cysteine ligase, EC 6.3.2.5
   D-4'-Phosphopantothenate + CTP + L-Cysteine -> N-((R)-4-Phosphopantothenoyl)-L-cysteine + CDP + H+ + Phosphate  (cytosol)
   Genes: WP_014490939.1

3. Oxygen Independent coproporphyrinogen-III oxidase
   2 S-Adenosyl-L-methionine + Coproporphyrinogen III + 2 NADPH + 2 Ferredoxin (oxidized form 4:2) -> 2 CO2 + 2 5'-Deoxyadenosine + 2 H+ + 2 L-Methionine + 2 NADP+ + Protoporphyrinogen IX + 2 Ferredoxin (reduced form 4:2)  (cytosol)
   Genes: WP_014490828.1

4. 2C-methyl-D-erythritol 2,4 cyclodiphosphate dehydratase
   2-C-methyl-D-erythritol 2,4-cyclodiphosphate + H+ + Ferredoxin (reduced form 4:2) -> 1-hydroxy-2-methyl-2-(E)-butenyl 4-diphosphate + H2O + Ferredoxin (oxidized form 4:2)  (cytosol)
   Genes: ispG

Subsystem: Vitamins and Cofactor Biosynthesis